Sphingomonas_sp__Leaf34_SEED_model (roschlec/phdproject): Purine metabolism
Organism: Sphingomonas sp. Leaf34
49 reactions and 41 genes.
The model file names no subsystems; reactions are grouped by the subsystem or pathway that their identifiers have in BiGG, VMH, KEGG or MetaCyc, so a group may be only a fragment of its pathway.

1. guanosine 3 5 bisdiphosphate 3 diphosphohydrolase, EC 3.1.7.2
   H2O + Guanosine 3',5'-bis(diphosphate) → PPi + GDP  (cytosol_0)
   Genes: fig|1736216.4.peg.737

2. ATP:AMP phosphotransferase, EC 2.7.4.3
   ATP + AMP + H+ ⇌ 2 ADP  (cytosol_0)
   Genes: fig|1736216.4.peg.26

3. AMP phosphoribohydrolase, EC 3.2.2.4
   H2O + AMP ⇌ ribose-5-phosphate + Adenine  (cytosol_0)
   Genes: fig|1736216.4.peg.1785

4. Adenosine ribohydrolase, EC 3.2.2.1, 3.2.2.7, 3.2.2.8
   H2O + Adenosine ⇌ D-Ribose + Adenine  (cytosol_0)
   Genes: fig|1736216.4.peg.1466 or fig|1736216.4.peg.1782

5. Xanthosine ribohydrolase, EC 3.2.2.1, 3.2.2.8
   H2O + Xanthosine ⇌ D-Ribose + XAN  (cytosol_0)
   Genes: fig|1736216.4.peg.1466

6. Inosine ribohydrolase, EC 3.2.2.1, 3.2.2.2, 3.2.2.8
   H2O + Inosine ⇌ D-Ribose + HYXN  (cytosol_0)
   Genes: fig|1736216.4.peg.1466

7. Guanosine ribohydrolase, EC 3.2.2.1, 3.2.2.8
   H2O + Guanosine ⇌ D-Ribose + Guanine  (cytosol_0)
   Genes: fig|1736216.4.peg.1466

8. GMP diphosphate 5 phospho alpha D ribosyltransferase, EC 2.4.2.22, 2.4.2.7, 2.4.2.8
   PRPP + Guanine → PPi + H+ + GMP  (cytosol_0)
   Genes: fig|1736216.4.peg.718

9. ATP GMP phosphotransferase, EC 2.7.4.8
   ATP + H+ + GMP ⇌ ADP + GDP  (cytosol_0)
   Genes: fig|1736216.4.peg.619 or fig|1736216.4.peg.619

10. Guanine aminohydrolase, EC 3.5.4.3
   H2O + H+ + Guanine → NH3 + XAN  (cytosol_0)
   Genes: fig|1736216.4.peg.3465

11. hypoxanthine NAD oxidoreductase, EC 1.17.1.4
   H2O + NAD + HYXN ⇌ NADH + H+ + XAN  (cytosol_0)
   Genes: fig|1736216.4.peg.1518 or fig|1736216.4.peg.1713 or fig|1736216.4.peg.1443 or fig|1736216.4.peg.2027

12. xanthine:NAD+ oxidoreductase, EC 1.1.1.204, 1.17.1.4
   H2O + NAD + XAN → NADH + H+ + Urate  (cytosol_0)
   Genes: fig|1736216.4.peg.1518 or fig|1736216.4.peg.1443 or fig|1736216.4.peg.1713 or fig|1736216.4.peg.2027

13. XMP:pyrophosphate phosphoribosyltransferase, EC 2.4.2.22, 2.4.2.8
   PRPP + XAN → PPi + H+ + XMP  (cytosol_0)
   Genes: fig|1736216.4.peg.718

14. Xanthosine-5'-phosphate:L-glutamine amido-ligase (AMP-forming), EC 6.3.5.2
   H2O + ATP + L-Glutamine + XMP → PPi + AMP + L-Glutamate + 3 H+ + GMP  (cytosol_0)
   Genes: fig|1736216.4.peg.2215

15. IMP:NAD+ oxidoreductase, EC 1.1.1.205
   H2O + NAD + IMP ⇌ NADH + H+ + XMP  (cytosol_0)
   Genes: fig|1736216.4.peg.1091 or fig|1736216.4.peg.1315

16. AMP diphosphate phospho D ribosyltransferase, EC 2.4.2.7, 2.4.2.8
   PRPP + Adenine → PPi + AMP + H+  (cytosol_0)
   Genes: fig|1736216.4.peg.2934

17. 1-(5-Phospho-D-ribosyl)-5-amino-4-imidazolecarboxylate carboxy-lyase, EC 4.1.1.21
   H+ + 5'-Phosphoribosyl-4-carboxy-5-aminoimidazole → CO2 + AIR  (cytosol_0)
   Genes: (fig|1736216.4.peg.929 and fig|1736216.4.peg.928) or fig|1736216.4.peg.928 or fig|1736216.4.peg.929

18. 2 Formamido N1 5 phosphoribosylacetamidine cyclo ligase ADP forming, EC 6.3.3.1
   ATP + 5'-Phosphoribosylformylglycinamidine ⇌ ADP + Phosphate + H+ + AIR  (cytosol_0)
   Genes: fig|1736216.4.peg.1302 or fig|1736216.4.peg.1302

19. 5 phosphoribosylamine diphosphate phospho alpha D ribosyltransferase glutamate amidating, EC 2.4.2.14
   H2O + L-Glutamine + PRPP → PPi + L-Glutamate + H+ + 5-Phosphoribosylamine  (cytosol_0)
   Genes: fig|1736216.4.peg.1346 or fig|1736216.4.peg.1811

20. 5-Phospho-D-ribosylamine:glycine ligase (ADP-forming), EC 6.3.4.13
   ATP + Glycine + 5-Phosphoribosylamine → ADP + Phosphate + H+ + GAR  (cytosol_0)
   Genes: fig|1736216.4.peg.3228

21. 10 Formyltetrahydrofolate 5 phosphoribosylglycinamide formyltransferase, EC 2.1.2.2
   10-Formyltetrahydrofolate + GAR ⇌ H+ + Tetrahydrofolate + N-Formyl-GAR  (cytosol_0)
   Genes: fig|1736216.4.peg.1303 or fig|1736216.4.peg.1303

22. 10 Formyltetrahydrofolate 5 phosphoribosyl 5 amino 4 imidazolecarboxamide formyltransferase, EC 2.1.2.3
   10-Formyltetrahydrofolate + AICAR ⇌ Tetrahydrofolate + FAICAR  (cytosol_0)
   Genes: fig|1736216.4.peg.815 and fig|1736216.4.peg.815

23. IMP 1,2-hydrolase (decyclizing), EC 2.1.2.3, 3.5.4.10
   H2O + IMP ⇌ FAICAR  (cytosol_0)
   Genes: fig|1736216.4.peg.815 and fig|1736216.4.peg.815

24. 5 Phosphoribosylformylglycinamide L glutamine amido ligase ADP forming, EC 6.3.5.3
   H2O + ATP + L-Glutamine + N-Formyl-GAR → ADP + Phosphate + L-Glutamate + H+ + 5'-Phosphoribosylformylglycinamidine  (cytosol_0)
   Genes: fig|1736216.4.peg.1380 and fig|1736216.4.peg.2476 and fig|1736216.4.peg.1379

25. ATP GDP phosphotransferase, EC 2.7.4.6
   ATP + GDP ⇌ ADP + GTP  (cytosol_0)
   Genes: fig|1736216.4.peg.1306

26. IMP:L-aspartate ligase (GDP-forming), EC 6.3.4.4
   GTP + L-Aspartate + IMP → Phosphate + GDP + 2 H+ + Adenylosuccinate  (cytosol_0)
   Genes: fig|1736216.4.peg.3157

27. N6 1 2 dicarboxyethylAMP AMP lyase fumarate forming, EC 4.3.2.2
   Adenylosuccinate ⇌ AMP + Fumarate  (cytosol_0)
   Genes: fig|1736216.4.peg.339 or fig|1736216.4.peg.339

28. 1 5 Phosphoribosyl 5 amino 4 N succinocarboxamide imidazole AMP lyase, EC 4.3.2.2
   SAICAR ⇌ H+ + Fumarate + AICAR  (cytosol_0)
   Genes: fig|1736216.4.peg.339 or fig|1736216.4.peg.339

29. ATP:(d)GMP phosphotransferase, EC 2.7.4.12, 2.7.4.8
   ATP + H+ + dGMP ⇌ ADP + dGDP  (cytosol_0)
   Genes: fig|1736216.4.peg.619 or fig|1736216.4.peg.619

30. ATP dGDP phosphotransferase, EC 2.7.4.6
   ATP + dGDP ⇌ ADP + dGTP  (cytosol_0)
   Genes: fig|1736216.4.peg.1306

31. dGTP triphosphohydrolase, EC 3.1.5.1
   H2O + dGTP ⇌ Deoxyguanosine + Triphosphate  (cytosol_0)
   Genes: fig|1736216.4.peg.2700

32. 1 5 Phosphoribosyl 5 amino 4 carboxyimidazole L aspartate ligase ADP forming, EC 6.3.2.6
   ATP + L-Aspartate + 5'-Phosphoribosyl-4-carboxy-5-aminoimidazole → ADP + Phosphate + H+ + SAICAR  (cytosol_0)
   Genes: fig|1736216.4.peg.1378 or fig|1736216.4.peg.1302

33. ATP IDP phosphotransferase, EC 2.7.4.6
   ATP + IDP ⇌ ADP + ITP  (cytosol_0)
   Genes: fig|1736216.4.peg.1306

34. ADPribose ribophosphohydrolase, EC 3.6.1.-, 3.6.1.13, 3.6.1.21
   H2O + ADPribose → AMP + 2 H+ + ribose-5-phosphate  (cytosol_0)
   Genes: fig|1736216.4.peg.3003

35. Ureidoglycine aminohydrolase, EC 3.5.3.-, 3.5.3.26
   H2O + Ureidoglycine ⇌ NH3 + Ureidoglycolate  (cytosol_0)
   Genes: fig|1736216.4.peg.3376

36. 2 Deoxyadenosine 5 diphosphate oxidized thioredoxin 2 oxidoreductase, EC 1.17.4.1
   ADP + trdrd → H2O + dADP + trdox  (cytosol_0)
   Genes: fig|1736216.4.peg.3104 or fig|1736216.4.peg.3101

37. ATP dAMP phosphotransferase, EC 2.7.4.11, 2.7.4.3
   ATP + H+ + dAMP ⇌ ADP + dADP  (cytosol_0)
   Genes: fig|1736216.4.peg.26

38. ATP dADP phosphotransferase, EC 2.7.4.6
   ATP + dADP ⇌ ADP + dATP  (cytosol_0)
   Genes: fig|1736216.4.peg.1306

39. ATP:sulfate adenylyltransferase, EC 2.7.7.4
   ATP + Sulfate ⇌ PPi + APS  (cytosol_0)
   Genes: fig|1736216.4.peg.1329

40. ATP:adenylylsulfate 3'-phosphotransferase, EC 2.7.1.25
   ATP + APS ⇌ ADP + 3-phosphoadenylylsulfate + H+  (cytosol_0)
   Genes: fig|1736216.4.peg.1329

41. ATP GTP 3 diphosphotransferase, EC 2.7.6.5
   ATP + GTP ⇌ AMP + 2 H+ + Guanosine 5'-triphosphate,3'-diphosphate  (cytosol_0)
   Genes: fig|1736216.4.peg.737

42. Urea amidohydrolase, EC 3.5.1.5
   H2O + 2 H+ + Urea → CO2 + 2 NH3  (cytosol_0)
   Genes: fig|1736216.4.peg.393

43. ATP:adenosine 5'-phosphotransferase, EC 2.7.1.20, 2.7.1.74
   ATP + Adenosine ⇌ ADP + AMP + H+  (cytosol_0)
   Genes: fig|1736216.4.peg.1020

44. 2 Deoxyguanosine 5 diphosphate oxidized thioredoxin 2 oxidoreductase, EC 1.17.4.1
   GDP + trdrd → H2O + dGDP + trdox  (cytosol_0)
   Genes: fig|1736216.4.peg.3104 or fig|1736216.4.peg.3101

45. 5-Hydroxyisourate amidohydrolase, EC 3.5.2.17
   H2O + 5-Hydroxyisourate → H+ + 5-Hydroxy-2-oxo-4-ureido-2,5-dihydro-1H-imidazole-5-carboxylate  (cytosol_0)
   Genes: fig|1736216.4.peg.106 or fig|1736216.4.peg.3415

46. rxn04457
   5-Hydroxy-2-oxo-4-ureido-2,5-dihydro-1H-imidazole-5-carboxylate → CO2 + (R)-Allantoin  (cytosol_0)
   Genes: unknown gene

47. Deoxyadenosine aminohydrolase, EC 3.5.4.4
   H2O + H+ + Deoxyadenosine → NH3 + Deoxyinosine  (cytosol_0)
   Genes: fig|1736216.4.peg.3465

48. Adenosine aminohydrolase, EC 3.5.4.4
   H2O + H+ + Adenosine → NH3 + Inosine  (cytosol_0)
   Genes: fig|1736216.4.peg.3465

49. rxn03323, EC 3.5.3.-
   H2O + 2 H+ + 5-Ureido-4-imidazole carboxylate ⇌ CO2 + NH3 + 5-Amino-4-imidazole carboxylate  (cytosol_0)
   Genes: fig|1736216.4.peg.3376